SRR9275217.asm1 (Gibbons-Lab/2021_microbiome_course_data): Transport, Inner Membrane (part 1 of 2)
Organism: an organism or community that the file does not name
184 reactions and 96 genes.
The model file names no subsystems; reactions are grouped by the subsystem or pathway that their identifiers have in BiGG, VMH, KEGG or MetaCyc, so a group may be only a fragment of its pathway.

reaction | equation | compartment | EC | gene rule | PMID
1,2 diacylglycerol transport via flipping (periplasm to cytoplasm, n-C14:0) | 1,2-Diacyl-sn-glycerol (ditetradecanoyl, n-C14:0) [periplasm] → 1,2-Diacyl-sn-glycerol (ditetradecanoyl, n-C14:0) [cytosol] | several | - | - | -
1,2 diacylglycerol transport via flipping (periplasm to cytoplasm, n-C14:1) | 1,2-Diacyl-sn-glycerol (ditetradec-7-enoyl, n-C14:1) [periplasm] → 1,2-Diacyl-sn-glycerol (ditetradec-7-enoyl, n-C14:1) [cytosol] | several | - | - | -
1,2 diacylglycerol transport via flipping (periplasm to cytoplasm, n-C16:0) | 1,2-Diacyl-sn-glycerol (dihexadecanoyl, n-C16:0) [periplasm] → 1,2-Diacyl-sn-glycerol (dihexadecanoyl, n-C16:0) [cytosol] | several | - | - | -
1,2 diacylglycerol transport via flipping (periplasm to cytoplasm, n-C16:1) | 1,2-Diacyl-sn-glycerol (dihexadec-9-enoyl, n-C16:1) [periplasm] → 1,2-Diacyl-sn-glycerol (dihexadec-9-enoyl, n-C16:1) [cytosol] | several | - | - | -
1,2 diacylglycerol transport via flipping (periplasm to cytoplasm, n-C18:0) | 1,2-Diacyl-sn-glycerol (dioctadecanoyl, n-C18:0) [periplasm] → 1,2-Diacyl-sn-glycerol (dioctadecanoyl, n-C18:0) [cytosol] | several | - | - | -
1,2 diacylglycerol transport via flipping (periplasm to cytoplasm, n-C18:1) | 1,2-Diacyl-sn-glycerol (dioctadec-11-enoyl, n-C18:1) [periplasm] → 1,2-Diacyl-sn-glycerol (dioctadec-11-enoyl, n-C18:1) [cytosol] | several | - | - | -
2 5 diketo D gluconate transport via proton symport  reversible  periplasm | 2,5-diketo-D-gluconate [periplasm] + H+ [periplasm] → 2,5-diketo-D-gluconate [cytosol] + H+ [cytosol] | several | - | - | -
2-Acyl-sn-glycero-3-phosphoethanolamine (n-C12:0) transporter via facilitated diffusion (periplasm) | 2-Acyl-sn-glycero-3-phosphoethanolamine (n-C12:0) [periplasm] → 2-Acyl-sn-glycero-3-phosphoethanolamine (n-C12:0) [cytosol] | several | - | - | -
2-Acyl-sn-glycero-3-phosphoethanolamine (n-C14:0) transporter via facilitated diffusion (periplasm) | 2-Acyl-sn-glycero-3-phosphoethanolamine (n-C14:0) [periplasm] → 2-Acyl-sn-glycero-3-phosphoethanolamine (n-C14:0) [cytosol] | several | - | - | -
2-Acyl-sn-glycero-3-phosphoethanolamine (n-C14:1) transporter via facilitated diffusion (periplasm) | 2-Acyl-sn-glycero-3-phosphoethanolamine (n-C14:1) [periplasm] → 2-Acyl-sn-glycero-3-phosphoethanolamine (n-C14:1) [cytosol] | several | - | - | -
2-Acyl-sn-glycero-3-phosphoethanolamine (n-C16:0) transporter via facilitated diffusion (periplasm) | 2-Acyl-sn-glycero-3-phosphoethanolamine (n-C16:0) [periplasm] → 2-Acyl-sn-glycero-3-phosphoethanolamine (n-C16:0) [cytosol] | several | - | - | -
2-Acyl-sn-glycero-3-phosphoethanolamine (n-C16:1) transporter via facilitated diffusion (periplasm) | 2-Acyl-sn-glycero-3-phosphoethanolamine (n-C16:1) [periplasm] → 2-Acyl-sn-glycero-3-phosphoethanolamine (n-C16:1) [cytosol] | several | - | - | -
2-Acyl-sn-glycero-3-phosphoethanolamine (n-C18:0) transporter via facilitated diffusion (periplasm) | 2-Acyl-sn-glycero-3-phosphoethanolamine (n-C18:0) [periplasm] → 2-Acyl-sn-glycero-3-phosphoethanolamine (n-C18:0) [cytosol] | several | - | - | -
2-Acyl-sn-glycero-3-phosphoethanolamine (n-C18:1) transporter via facilitated diffusion (periplasm) | 2-Acyl-sn-glycero-3-phosphoethanolamine (n-C18:1) [periplasm] → 2-Acyl-sn-glycero-3-phosphoethanolamine (n-C18:1) [cytosol] | several | - | - | -
2-Acyl-sn-glycero-3-phosphoglycerol (n-C12:0) transporter via facilitated diffusion (periplasm) | 2-Acyl-sn-glycero-3-phosphoglycerol (n-C12:0) [periplasm] → 2-Acyl-sn-glycero-3-phosphoglycerol (n-C12:0) [cytosol] | several | - | - | -
2-Acyl-sn-glycero-3-phosphoglycerol (n-C14:0) transporter via facilitated diffusion (periplasm) | 2-Acyl-sn-glycero-3-phosphoglycerol (n-C14:0) [periplasm] → 2-Acyl-sn-glycero-3-phosphoglycerol (n-C14:0) [cytosol] | several | - | - | -
2-Acyl-sn-glycero-3-phosphoglycerol (n-C14:1) transporter via facilitated diffusion (periplasm) | 2-Acyl-sn-glycero-3-phosphoglycerol (n-C14:1) [periplasm] → 2-Acyl-sn-glycero-3-phosphoglycerol (n-C14:1) [cytosol] | several | - | - | -
2-Acyl-sn-glycero-3-phosphoglycerol (n-C16:0) transporter via facilitated diffusion (periplasm) | 2-Acyl-sn-glycero-3-phosphoglycerol (n-C16:0) [periplasm] → 2-Acyl-sn-glycero-3-phosphoglycerol (n-C16:0) [cytosol] | several | - | - | -
2-Acyl-sn-glycero-3-phosphoglycerol (n-C16:1) transporter via facilitated diffusion (periplasm) | 2-Acyl-sn-glycero-3-phosphoglycerol (n-C16:1) [periplasm] → 2-Acyl-sn-glycero-3-phosphoglycerol (n-C16:1) [cytosol] | several | - | - | -
2-Acyl-sn-glycero-3-phosphoglycerol (n-C18:0) transporter via facilitated diffusion (periplasm) | 2-Acyl-sn-glycero-3-phosphoglycerol (n-C18:0) [periplasm] → 2-Acyl-sn-glycero-3-phosphoglycerol (n-C18:0) [cytosol] | several | - | - | -
2-Acyl-sn-glycero-3-phosphoglycerol (n-C18:1) transporter via facilitated diffusion (periplasm) | 2-Acyl-sn-glycero-3-phosphoglycerol (n-C18:1) [periplasm] → 2-Acyl-sn-glycero-3-phosphoglycerol (n-C18:1) [cytosol] | several | - | - | -
4-aminobutyrate transport in via proton symport (periplasm) | 4-Aminobutanoate [periplasm] + H+ [periplasm] → 4-Aminobutanoate [cytosol] + H+ [cytosol] | several | - | k141_628_41 | -
Acetaldehyde reversible transport (periplasm) | Acetaldehyde [periplasm] ⇌ Acetaldehyde [cytosol] | several | - | none (spontaneous) | -
N-Acetyl-D-glucosamine transport via PEP:Pyr PTS  (periplasm) | N-Acetyl-D-glucosamine [periplasm] + Phosphoenolpyruvate [cytosol] → N-Acetyl-D-glucosamine 6-phosphate [cytosol] + Pyruvate [cytosol] | several | - | k141_215_139 or k141_423_119 or (k141_215_139 and k141_423_119) | -
Adenine transport via proton symport (reversible) (periplasm) | Adenine [periplasm] + H+ [periplasm] → Adenine [cytosol] + H+ [cytosol] | several | - | k141_155_7 or k141_560_45 | -
AEP transport via ABC system periplasm | 2-Aminoethylphosphonate [periplasm] + ATP [cytosol] + H2O [cytosol] → 2-Aminoethylphosphonate [cytosol] + ADP [cytosol] + H+ [cytosol] + Phosphate [cytosol] | several | - | k141_423_68 or k141_560_23 | -
2-oxoglutarate reversible transport via symport (periplasm) | 2-Oxoglutarate [periplasm] + H+ [periplasm] → 2-Oxoglutarate [cytosol] + H+ [cytosol] | several | - | k141_352_41 | -
D-alanyl-D-alanine (DalaDala) transport via ABC system (periplasm) | D-Alanyl-D-alanine [periplasm] + ATP [cytosol] + H2O [cytosol] → ADP [cytosol] + D-Alanyl-D-alanine [cytosol] + H+ [cytosol] + Phosphate [cytosol] | several | - | (k141_628_59 and k141_628_60) or (k141_409_102 and k141_628_59 and k141_628_60) or (k141_409_100 and k141_409_102 and k141_409_60 and k141_409_61) or (k141_409_102 and k141_409_60 and k141_409_61 and k141_628_60) or (k141_409_102 and k141_409_61 and k141_560_40 and k141_628_61) or (k141_409_100 and k141_409_102 and k141_409_60 and k141_409_61 and k141_409_63) or (k141_409_102 and k141_409_61 and k141_560_40 and k141_628_57 and k141_628_61) | -
Arbutin transport via PEP:Pyr PTS (periplasm) | Arbutin [periplasm] + Phosphoenolpyruvate [cytosol] → Arbutin 6-phosphate [cytosol] + Pyruvate [cytosol] | several | - | k141_423_119 or (k141_215_139 and k141_423_119) | -
L-arabinose transport via ABC system (periplasm) | L-Arabinose [periplasm] + ATP [cytosol] + H2O [cytosol] → ADP [cytosol] + L-Arabinose [cytosol] + H+ [cytosol] + Phosphate [cytosol] | several | 3.6.3.17 | k141_215_77 or k141_215_80 or k141_352_61 | -
L-arabinose transport via proton symport (periplasm) | L-Arabinose [periplasm] + H+ [periplasm] → L-Arabinose [cytosol] + H+ [cytosol] | several | - | k141_215_140 | -
L-arginine transport via ABC system (periplasm) | L-Arginine [periplasm] + ATP [cytosol] + H2O [cytosol] → ADP [cytosol] + L-Arginine [cytosol] + H+ [cytosol] + Phosphate [cytosol] | several | 3.6.3.21 | k141_628_100 or (k141_149_52 and k141_314_3) or (k141_314_3 and k141_628_100) or (k141_149_51 and k141_352_48 and k141_352_50) or (k141_149_52 and k141_314_4 and k141_628_145) or (k141_149_52 and k141_352_51 and k141_628_145) or (k141_314_3 and k141_314_4 and k141_628_100) | -
L lysine transport in via proton symport  periplasm | L-Arginine [periplasm] + H+ [periplasm] → L-Arginine [cytosol] + H+ [cytosol] | several | - | k141_93_40 | -
L-asparagine reversible transport via proton symport (periplasm) | L-Asparagine [periplasm] + H+ [periplasm] → L-Asparagine [cytosol] + H+ [cytosol] | several | - | k141_93_40 | -
L-aspartate transport via ABC system (periplasm) | L-Aspartate [periplasm] + ATP [cytosol] + H2O [cytosol] → ADP [cytosol] + L-Aspartate [cytosol] + H+ [cytosol] + Phosphate [cytosol] | several | 3.6.3.21 | (k141_352_48 and k141_352_50) or (k141_352_48 and k141_628_100) or (k141_149_51 and k141_352_48 and k141_352_50) or (k141_352_48 and k141_352_50 and k141_628_100) | -
Beta-alanine transport in via proton symport (periplasm) | Beta-Alanine [periplasm] + H+ [periplasm] → Beta-Alanine [cytosol] + H+ [cytosol] | several | - | k141_181_36 or k141_628_41 | -
Calcium transport via ABC system (periplasm) | ATP [cytosol] + Calcium [periplasm] + H2O [cytosol] → ADP [cytosol] + Calcium [cytosol] + H+ [cytosol] + Phosphate [cytosol] | several | 3.6.3.8 | k141_409_54 or k141_629_1 | -
Lysine/Cadaverine antiporter (periplasm) | 1,5-Diaminopentane [cytosol] + H+ [periplasm] + L-Lysine [periplasm] → 1,5-Diaminopentane [periplasm] + H+ [cytosol] + L-Lysine [cytosol] | several | - | - | -
Cellobiose transport via PEPPyr PTS | Cellobiose [extracellular space] + Phosphoenolpyruvate [cytosol] → 6-Phospho-beta-D-glucosyl-(1,4)-D-glucose [cytosol] + Pyruvate [cytosol] | several | - | k141_423_119 or (k141_215_139 and k141_423_119) or (k141_423_119 and k141_454_1) | -
L-Cysteinylglycine (Cys-Gly) transport via ABC system (periplasm) | ATP [cytosol] + Cys Gly [periplasm] + H2O [cytosol] → ADP [cytosol] + Cys Gly [cytosol] + H+ [cytosol] + Phosphate [cytosol] | several | - | (k141_409_100 and k141_409_102 and k141_409_60 and k141_409_61) or (k141_409_102 and k141_409_60 and k141_409_61 and k141_628_60) or (k141_409_102 and k141_409_61 and k141_560_40 and k141_628_61) or (k141_409_100 and k141_409_102 and k141_409_60 and k141_409_61 and k141_409_63) or (k141_409_102 and k141_409_61 and k141_560_40 and k141_628_57 and k141_628_61) | -
Choline transport via ABC system (periplasm) | ATP [cytosol] + Choline [periplasm] + H2O [cytosol] → ADP [cytosol] + Choline [cytosol] + H+ [cytosol] + Phosphate [cytosol] | several | - | k141_518_13 | -
Citrate proton symport periplasm | Citrate [periplasm] + H+ [periplasm] → Citrate [cytosol] + H+ [cytosol] | several | - | k141_352_41 or k141_767_59 | -
CO2 transporter via diffusion (periplasm) | CO2 [periplasm] ⇌ CO2 [cytosol] | several | - | none (spontaneous) | -
Creatine transport via proton symport  reversible  periplasm | Creatine cytosol [periplasm] + H+ [periplasm] → Creatine cytosol [cytosol] + H+ [cytosol] | several | - | k141_352_41 | -
Crotonobetaine transport via ABC system (periplasm) | ATP [cytosol] + Crotonobetaine [periplasm] + H2O [cytosol] → ADP [cytosol] + Crotonobetaine [cytosol] + H+ [cytosol] + Phosphate [cytosol] | several | - | k141_288_1 or k141_426_8 | -
Cronobetaine outward transport (H+ antiport) | Crotonobetaine [periplasm] + H+ [periplasm] ⇌ Crotonobetaine [cytosol] + H+ [cytosol] | several | - | k141_352_41 | -
Copper transport via ABC system (periplasm) | ATP [cytosol] + Copper [periplasm] + H2O [cytosol] → ADP [cytosol] + Copper [cytosol] + H+ [cytosol] + Phosphate [cytosol] | several | 3.6.3.4 | k141_423_117 or (k141_628_220 and k141_99_70) | -
D-alanine transport via ABC peptide transporter | D-Alanine [periplasm] + ATP [cytosol] + H2O [cytosol] → ADP [cytosol] + D-Alanine [cytosol] + H+ [cytosol] + Phosphate [cytosol] | several | - | k141_215_46 and k141_215_47 and k141_215_48 and k141_569_1 | -
D-alanine transport in via proton symport (periplasm) | D-Alanine [periplasm] + H+ [periplasm] → D-Alanine [cytosol] + H+ [cytosol] | several | - | k141_181_36 | -
M-diaminopimelic acid ABC transport (periplasm) | Meso-2,6-Diaminoheptanedioate [periplasm] + ATP [cytosol] + H2O [cytosol] → Meso-2,6-Diaminoheptanedioate [cytosol] + ADP [cytosol] + H+ [cytosol] + Phosphate [cytosol] | several | - | k141_149_49 | -
D-serine transport in via proton symport (periplasm) | H+ [periplasm] + D-Serine [periplasm] → H+ [cytosol] + D-Serine [cytosol] | several | - | k141_181_36 | -
1-deoxy-d-xyluose transport | 1-deoxy-D-xylulose [periplasm] + H+ [periplasm] → 1-deoxy-D-xylulose [cytosol] + H+ [cytosol] | several | - | - | -
Ethanolamine transport in via proton symport | Ethanolamine [periplasm] + H+ [periplasm] → Ethanolamine [cytosol] + H+ [cytosol] | several | - | k141_628_68 | -
Formaldehyde transport via diffusion (periplasm) | Formaldehyde [periplasm] ⇌ Formaldehyde [cytosol] | several | - | none (spontaneous) | -
Enterochelin transport2 via ABC system periplasm | ATP [cytosol] + Enterochelin [cytosol] + H2O [cytosol] → ADP [cytosol] + Enterochelin [periplasm] + H+ [cytosol] + Phosphate [cytosol] | several | - | k141_181_16 | -
Fructose transport via PEP:Pyr PTS (f6p generating) (periplasm) | D-Fructose [periplasm] + Phosphoenolpyruvate [cytosol] → D-Fructose 6-phosphate [cytosol] + Pyruvate [cytosol] | several | - | k141_423_119 | -
D-fructose transport via PEP:Pyr PTS (periplasm) | D-Fructose [periplasm] + Phosphoenolpyruvate [cytosol] → D-Fructose 1-phosphate [cytosol] + Pyruvate [cytosol] | several | - | k141_423_119 | -
Sn-glycerol-3-phosphoethanolamine transport via ABC system (periplasm) | ATP [cytosol] + Sn-Glycero-3-phosphoethanolamine [periplasm] + H2O [cytosol] → ADP [cytosol] + Sn-Glycero-3-phosphoethanolamine [cytosol] + H+ [cytosol] + Phosphate [cytosol] | several | - | (k141_215_132 and k141_629_6) or (k141_409_119 and k141_629_6) or (k141_105_11 and k141_628_49 and k141_629_6) | -
Sn-glycerol-3-phosphoglycerol transport via ABC system (periplasm) | ATP [cytosol] + Glycerophosphoglycerol [periplasm] + H2O [cytosol] → ADP [cytosol] + Glycerophosphoglycerol [cytosol] + H+ [cytosol] + Phosphate [cytosol] | several | - | (k141_215_132 and k141_629_6) or (k141_409_119 and k141_629_6) or (k141_105_11 and k141_628_49 and k141_629_6) | -
D-galactose transport via ABC system (periplasm) | ATP [cytosol] + D-Galactose [periplasm] + H2O [cytosol] → ADP [cytosol] + D-Galactose [cytosol] + H+ [cytosol] + Phosphate [cytosol] | several | 3.6.3.17 | k141_352_62 or (k141_215_76 and k141_215_77) or (k141_215_77 and k141_352_62) or (k141_352_60 and k141_352_62 and k141_352_63) or (k141_352_60 and k141_352_61 and k141_352_62 and k141_352_63) | -
D-galactose transport in via proton symport (periplasm) | D-Galactose [periplasm] + H+ [periplasm] → D-Galactose [cytosol] + H+ [cytosol] | several | - | k141_215_140 | -
D-glucose transport via ABC system (periplasm) | ATP [cytosol] + D-Glucose [periplasm] + H2O [cytosol] → ADP [cytosol] + D-Glucose [cytosol] + H+ [cytosol] + Phosphate [cytosol] | several | 3.6.3.17 | k141_352_62 or (k141_215_76 and k141_215_77) or (k141_215_77 and k141_352_62) or (k141_423_131 and k141_629_6) | -
D-glucose transport via PEP:Pyr PTS (periplasm) | D-Glucose [periplasm] + Phosphoenolpyruvate [cytosol] → D-Glucose 6-phosphate [cytosol] + Pyruvate [cytosol] | several | - | k141_423_119 | -
D-glucose transport in via proton symport (periplasm) | D-Glucose [periplasm] + H+ [periplasm] → D-Glucose [cytosol] + H+ [cytosol] | several | - | k141_215_140 | -
Glutarate reversible transport via symport  periplasm | Glutarate [periplasm] + H+ [periplasm] → Glutarate [cytosol] + H+ [cytosol] | several | - | k141_352_41 | -
L-glutamate transport via ABC system (periplasm) | ATP [cytosol] + L-Glutamate [periplasm] + H2O [cytosol] → ADP [cytosol] + L-Glutamate [cytosol] + H+ [cytosol] + Phosphate [cytosol] | several | 3.6.3.21 | (k141_352_48 and k141_352_50) or (k141_352_48 and k141_628_100) or (k141_149_51 and k141_352_48 and k141_352_50) or (k141_352_48 and k141_352_50 and k141_628_100) | -
Sn-Glycerol 3-phosphate transport via ABC system (periplasm) | ATP [cytosol] + Glycerol 3-phosphate [periplasm] + H2O [cytosol] → ADP [cytosol] + Glycerol 3-phosphate [cytosol] + H+ [cytosol] + Phosphate [cytosol] | several | 3.6.3.20 | (k141_215_132 and k141_629_6) or (k141_409_119 and k141_629_6) or (k141_105_11 and k141_628_49 and k141_629_6) | -
Glycerol transport via channel (periplasm) | Glycerol [cytosol] ⇌ Glycerol [periplasm] | several | - | k141_423_118 (can also be spontaneous) | -
Guanine transport in via proton symport (periplasm) | Guanine [periplasm] + H+ [periplasm] → Guanine [cytosol] + H+ [cytosol] | several | - | k141_155_7 or k141_560_45 | -
Guanine transport via diffusion (periplasm) | Guanine [periplasm] ⇌ Guanine [cytosol] | several | - | k141_155_7 or k141_767_43 | -
H2O transport via diffusion (periplasm) | H2O [periplasm] ⇌ H2O [cytosol] | several | - | k141_423_118 or k141_628_17 (can also be spontaneous) | -
Mercury  Hg2  transport via diffusion  periplasm to cytoplasm | Mercury charged 2 [periplasm] → Mercury charged 2 [cytosol] | several | - | - | -
L-histidine transport via ABC system (periplasm) | ATP [cytosol] + H2O [cytosol] + L-Histidine [periplasm] → ADP [cytosol] + H+ [cytosol] + L-Histidine [cytosol] + Phosphate [cytosol] | several | 3.6.3.21 | k141_628_100 or (k141_314_3 and k141_628_100) or (k141_149_51 and k141_352_48 and k141_352_50) or (k141_314_3 and k141_352_49 and k141_628_100) or (k141_215_46 and k141_215_47 and k141_215_48 and k141_569_1) | -
L-histidine reversible transport via proton symport (periplasm) | H+ [periplasm] + L-Histidine [periplasm] → H+ [cytosol] + L-Histidine [cytosol] | several | - | k141_181_40 | -
Hypoxanthine transport in via proton symport (periplasm) | H+ [periplasm] + Hypoxanthine [periplasm] → H+ [cytosol] + Hypoxanthine [cytosol] | several | - | k141_155_7 | -
Hypoxanthine transport (periplasm) | Hypoxanthine [periplasm] ⇌ Hypoxanthine [cytosol] | several | - | k141_155_7 | -
L-lysine transport via ABC system (periplasm) | ATP [cytosol] + H2O [cytosol] + L-Lysine [periplasm] → ADP [cytosol] + H+ [cytosol] + L-Lysine [cytosol] + Phosphate [cytosol] | several | 3.6.3.21 | k141_628_100 or (k141_149_52 and k141_314_3) or (k141_149_52 and k141_352_48) or (k141_314_3 and k141_628_100) or (k141_314_3 and k141_314_4 and k141_628_100) or (k141_149_49 and k141_149_52 and k141_314_3 and k141_352_51) | -
L-lysine transport in via proton symport (periplasm) | H+ [periplasm] + L-Lysine [periplasm] → H+ [cytosol] + L-Lysine [cytosol] | several | - | k141_93_40 | -
Maltohexaose transport via ABC system (periplasm) | ATP [cytosol] + H2O [cytosol] + Maltohexaose [periplasm] → ADP [cytosol] + H+ [cytosol] + Maltohexaose [cytosol] + Phosphate [cytosol] | several | - | (k141_215_64 and k141_629_6) or (k141_426_8 and k141_629_6) | -
Maltose transport via ABC system (periplasm) | ATP [cytosol] + H2O [cytosol] + Maltose [periplasm] → ADP [cytosol] + H+ [cytosol] + Maltose [cytosol] + Phosphate [cytosol] | several | 3.6.3.19 | (k141_215_64 and k141_629_6) or (k141_426_8 and k141_629_6) | -
Maltose transport via PEP:Pyr PTS (periplasm) | Maltose [periplasm] + Phosphoenolpyruvate [cytosol] → Maltose 6'-phosphate [cytosol] + Pyruvate [cytosol] | several | - | k141_423_119 | -
Melibiose transport in via symport (periplasm) | H+ [periplasm] + Melibiose [periplasm] → H+ [cytosol] + Melibiose [cytosol] | several | - | k141_149_22 | -
Methanol reversible transport via diffusion (periplasm) | Methanol [periplasm] ⇌ Methanol [cytosol] | several | - | none (spontaneous) | -
D-methionine transport via ABC system (periplasm) | ATP [cytosol] + H2O [cytosol] + D-Methionine [periplasm] → ADP [cytosol] + H+ [cytosol] + D-Methionine [cytosol] + Phosphate [cytosol] | several | - | k141_99_8 or (k141_99_8 and k141_99_9) | -
S-methylmethionine permease (periplasm) | H+ [periplasm] + S-Methyl-L-methionine [periplasm] → H+ [cytosol] + S-Methyl-L-methionine [cytosol] | several | - | k141_93_40 | -
Ammonium transport out via K+ antiport (periplasm) | Potassium [cytosol] + Ammonium [periplasm] → Potassium [periplasm] + Ammonium [cytosol] | several | - | k141_423_143 | -
Ornithine transport via ABC system (periplasm) | ATP [cytosol] + H2O [cytosol] + Ornithine [periplasm] → ADP [cytosol] + H+ [cytosol] + Ornithine [cytosol] + Phosphate [cytosol] | several | 3.6.3.21 | k141_628_100 or (k141_314_3 and k141_628_100) or (k141_314_3 and k141_314_4 and k141_628_100) or (k141_149_49 and k141_149_52 and k141_314_3 and k141_352_51) | -
Phosphatidate transport via ABC system (n-C12:0, periplasm) | ATP [cytosol] + H2O [cytosol] + 1,2-didodecanoyl-sn-glycerol 3-phosphate [cytosol] → ADP [cytosol] + H+ [cytosol] + 1,2-didodecanoyl-sn-glycerol 3-phosphate [periplasm] + Phosphate [cytosol] | several | - | k141_181_15 | -
Phosphatidate transport via ABC system (n-C14:0, periplasm) | ATP [cytosol] + H2O [cytosol] + 1,2-ditetradecanoyl-sn-glycerol 3-phosphate [cytosol] → ADP [cytosol] + H+ [cytosol] + 1,2-ditetradecanoyl-sn-glycerol 3-phosphate [periplasm] + Phosphate [cytosol] | several | - | k141_181_15 | -
Phosphatidate transport via ABC system (n-C14:1, periplasm) | ATP [cytosol] + H2O [cytosol] + 1,2-ditetradec-7-enoyl-sn-glycerol 3-phosphate [cytosol] → ADP [cytosol] + H+ [cytosol] + 1,2-ditetradec-7-enoyl-sn-glycerol 3-phosphate [periplasm] + Phosphate [cytosol] | several | - | k141_181_15 | -
Phosphatidate transport via ABC system (n-C16:0, periplasm) | ATP [cytosol] + H2O [cytosol] + 1,2-dihexadecanoyl-sn-glycerol 3-phosphate [cytosol] → ADP [cytosol] + H+ [cytosol] + 1,2-dihexadecanoyl-sn-glycerol 3-phosphate [periplasm] + Phosphate [cytosol] | several | - | k141_181_15 | -
Phosphatidate transport via ABC system (n-C16:1, periplasm) | ATP [cytosol] + H2O [cytosol] + 1,2-dihexadec-9-enoyl-sn-glycerol 3-phosphate [cytosol] → ADP [cytosol] + H+ [cytosol] + 1,2-dihexadec-9-enoyl-sn-glycerol 3-phosphate [periplasm] + Phosphate [cytosol] | several | - | k141_181_15 | -